One subsystem of Model Exported from COBRA Toolbox (hongzhonglu/yeast_GEM_multi_omics_analysis), a genome-scale metabolic model of Saccharomyces cerevisiae S288C: 10 reactions and 7 genes.

1. aldehyde dehydrogenase (tryptophol, NAD)
   H+ + indol-3-ylacetaldehyde + NADH -> NAD + tryptophol  (cytoplasm)
   Genes: ADH5 [YBR145W] or SFA1 [YDL168W] or ADH1 [YOL086C]

2. aldehyde dehydrogenase (tryptophol, NAD)
   H+ + indol-3-ylacetaldehyde + NADH -> NAD + tryptophol  (cytoplasm)
   Genes: ADH4 [YGL256W] or ADH3 [YMR083W]

3. formaldehyde dehydrogenase
   formaldehyde + glutathione + NAD -> H+ + NADH + S-formylglutathione  (cytoplasm)
   Genes: SFA1 [YDL168W]

4. tyrosine transaminase
   3-(4-hydroxyphenyl)pyruvate + L-glutamate <-> 2-oxoglutarate + L-tyrosine  (cytoplasm)
   Genes: ARO8 [YGL202W]

5. tyrosine transaminase
   3-(4-hydroxyphenyl)pyruvate + L-glutamate -> 2-oxoglutarate + L-tyrosine  (cytoplasm)
   Genes: AAT2 [YLR027C]

6. acid phosphatase / phosphotransferase
   H2O + O(4)-phospho-L-tyrosine -> L-tyrosine + phosphate  (cytoplasm)

7. 4-Hydroxyphenylpyruvate:oxygen oxidoreductase (hydroxylating,decarboxylating)
   3-(4-hydroxyphenyl)pyruvate + oxygen -> carbon dioxide + homogentisate  (cytoplasm)

8. Homogentisate:oxygen 1,2-oxidoreductase (decyclizing)
   oxygen + homogentisate -> H+ + 4-maleylacetoacetate  (cytoplasm)

9. 4-Maleylacetoacetate cis-trans-isomerase
   4-maleylacetoacetate -> 4-fumarylacetoacetate  (cytoplasm)

10. 4-fumarylacetoacetate fumarylhydrolase
   H2O + 4-fumarylacetoacetate -> fumarate + H+ + acetoacetate  (cytoplasm)

Subsystem: Tyrosine metabolism